MIT1002_MajorityRule_SEED_model (C-CoMP-STC/GEM-mit1002): Biotin metabolism
Organism: Alteromonas macleodii
6 reactions and 5 genes.
The model file names no subsystems; reactions are grouped by the subsystem or pathway that their identifiers have in BiGG, VMH, KEGG or MetaCyc, so a group may be only a fragment of its pathway.

1. Biotin:CoA ligase (AMP-forming), EC 6.2.1.11, 6.3.4.10, 6.3.4.11
   ATP + BIOT → PPi + Biotinyl-5-AMP  (cytosol_0)
   Genes: MIT1002_03539

2. Biotinyl-5'-AMP:apo-[carboxylase] ligase (AMP-forming), EC 6.3.4.10, 6.3.4.11, 6.3.4.15
   Biotinyl-5-AMP + Apo-[carboxylase] ⇌ AMP + H+ + Holo-[carboxylase]  (cytosol_0)
   Genes: MIT1002_03539

3. 6 Carboxyhexanoyl CoA L alanine C carboxyhexanoyltransferase decarboxylating, EC 2.3.1.47
   L-Alanine + H+ + Pimeloyl-CoA → CoA + CO2 + 8-Amino-7-oxononanoate  (cytosol_0)
   Genes: MIT1002_01380

4. S-Adenosyl-L-methionine:8-amino-7-oxononanoate aminotransferase, EC 2.6.1.62
   S-Adenosyl-L-methionine + 8-Amino-7-oxononanoate ⇌ 7-8-Diaminononanoate + S-Adenosyl-4-methylthio-2-oxobutanoate  (cytosol_0)
   Genes: MIT1002_01378

5. 7,8-Diaminononanoate:carbon-dioxide cyclo-ligase, EC 6.3.3.3
   ATP + CO2 + 7-8-Diaminononanoate → ADP + Phosphate + 3 H+ + Dethiobiotin  (cytosol_0)
   Genes: MIT1002_01382

6. pimelyl acyl carrier protein methyl ester hydrolase, EC 3.1.1.85
   H2O + O-[S-(6-methoxycarbonylhexanoyl)pantetheine-4'-phosphoryl]-L-serine(1-) residue ⇌ Methanol + 7-Hydroxy-7-oxoheptanoyl-[acyl-carrier protein]  (cytosol_0)
   Genes: MIT1002_04016